One subsystem of SRR9220434.asm1 (Gibbons-Lab/2021_microbiome_course_data), a genome-scale metabolic model of an organism or community that the file does not name: 7 reactions and 6 genes.
The model file names no subsystems; reactions are grouped by the subsystem or pathway that their identifiers have in BiGG, VMH, KEGG or MetaCyc, so a group may be only a fragment of its pathway.

1. Alpha amylase, EC 3.2.1.1
   Starch -> Dextrin  (extracellular space)
   Genes: k141_20_63

2. Arabinose reductase, EC 1.1.1.2, 1.1.1.21
   L-Arabinose + H+ + NADPH <-> L Arabinitol + NADP+  (cytosol)
   Genes: k141_22_45

3. Gluconokinase, EC 2.7.1.12
   ATP + D Gluconate <-> 6-Phospho-D-gluconate + ADP + H+  (cytosol)

4. Alpha N arabinofuranosidase
   Alpha L Arabinan + 3 H2O -> 3 L-Arabinose  (extracellular space)
   Genes: k141_16_239 or k141_21_3

5. Methyl cis aconitase
   2-Methylcitrate <-> Methylisocitrate  (cytosol)

6. Maltodextrin glucosidase  dextrin
   Dextrin + 2 H2O -> 2 D-Glucose  (cytosol)
   Genes: k141_17_5

7. Tartrate decarboxylase, EC 4.1.1.73
   H+ + L-tartrate -> CO2 + (R)-Glycerate  (cytosol)
   Genes: k141_20_53

Genes: k141_20_63, k141_22_45, k141_16_239, k141_21_3, k141_17_5, k141_20_53

Subsystem: Carbohydrates and related molecules